One subsystem of AGORA2 Clostridium sporogenes ATCC 15579, a genome-scale metabolic model of Clostridium sporogenes ATCC 15579, version 2.01: 13 reactions and 11 genes.

- ATP + 5-Phospho-alpha-D-ribose 1-diphosphate => Diphosphate + 1-(5-Phosphoribosyl)-ATP in the cytosol. ATP phosphoribosyltransferase (EC 2.4.2.17), encoded by 471871.7.1986_2.peg.
- Water + 1-(5-Phosphoribosyl)-ATP => proton + Diphosphate + 1-(5-Phosphoribosyl)-AMP in the cytosol. phosphoribosyl-ATP pyrophosphatase (EC 3.6.1.31), encoded by 471871.7.1977_4.peg.
- Water + 1-(5-Phosphoribosyl)-AMP => 1-(5-Phosphoribosyl)-5-[(5-phosphoribosylamino)methylideneamino]imidazole-4-carboxamide in the cytosol. phosphoribosyl-AMP cyclohydrolase (EC 3.5.4.19), encoded by 471871.7.1978_5.peg.
- 1-(5-Phosphoribosyl)-5-[(5-phosphoribosylamino)methylideneamino]imidazole-4-carboxamide <=> 5-[(5-phospho-1-deoxyribulos-1-ylamino)methylideneamino]-1-(5-phosphoribosyl)imidazole-4-carboxamide in the cytosol. 1-(5-phosphoribosyl)-5-[(5-phosphoribosylamino)methylideneamino)imidazole-4-carboxamide isomerase (EC 5.3.1.16), encoded by 471871.7.1981_6.peg.
- L-glutamine + 5-[(5-phospho-1-deoxyribulos-1-ylamino)methylideneamino]-1-(5-phosphoribosyl)imidazole-4-carboxamide => 5-Amino-1-(5-Phospho-D-ribosyl)imidazole-4-carboxamide + D-erythro-1-(Imidazol-4-yl)glycerol 3-phosphate + L-glutamate + proton in the cytosol. Imidazole-glycerol-3-phosphate synthase (EC 2.4.2.-), encoded by 471871.7.1982_7.peg.
- D-erythro-1-(Imidazol-4-yl)glycerol 3-phosphate => Water + 3-(Imidazol-4-yl)-2-oxopropyl phosphate in the cytosol. imidazoleglycerol-phosphate dehydratase (EC 4.2.1.19), encoded by 471871.7.1983_8.peg.
- 2-Oxoglutarate + L-Histidinol phosphate <=> L-glutamate + 3-(Imidazol-4-yl)-2-oxopropyl phosphate in the cytosol. Histidinol-phosphate aminotransferase (EC 2.6.1.9), encoded by 471871.7.1980_9.peg.
- Water + L-Histidinol phosphate => L-Histidinol + hydrogenphosphate in the cytosol. histidinol-phosphatase (EC 3.1.3.15), encoded by 471871.7.1067_11.peg.
- Water + L-Histidinol + 2 Nicotinamide adenine dinucleotide => 3 proton + L-histidine + 2 Nicotinamide adenine dinucleotide - reduced in the cytosol. histidinol dehydrogenase (EC 1.1.1.23), encoded by 471871.7.1984_15.peg.
- L-Histidinol + Nicotinamide adenine dinucleotide <=> proton + L-Histidinal + Nicotinamide adenine dinucleotide - reduced in the cytosol. L-histidinol:NAD+ oxidoreductase, encoded by 6666666.58973.peg.3288.
- Water + L-Histidinal + Nicotinamide adenine dinucleotide => 2 proton + L-histidine + Nicotinamide adenine dinucleotide - reduced in the cytosol. L-histidinal:NAD+ oxidoreductase, encoded by 6666666.58973.peg.3288.
- Water + imidazole-4-acetaldehyde + Nicotinamide adenine dinucleotide => 2 proton + imidazol-4-ylacetate + Nicotinamide adenine dinucleotide - reduced in the cytosol. Imidazole Acetaldeyde Dehydrogenase (EC 1.2.1.3), encoded by 6666666.58973.peg.1760.
- Water + Indole-3-acetamide => indole-3-acetate + Ammonium in the cytosol. iad[c] amidohydrolase (EC 3.5.1.4), no gene assigned.

Subsystem: Histidine metabolism